Fatty Acid Metabolism in an organism or community that the file does not name
Subsystem of SRR9220674.asm1 (Gibbons-Lab/2021_microbiome_course_data), a genome-scale metabolic model of an organism or community that the file does not name. It holds 13 reactions and 3 genes.
The model file names no subsystems; reactions are grouped by the subsystem or pathway that their identifiers have in BiGG, VMH, KEGG or MetaCyc, so a group may be only a fragment of its pathway.

reaction | equation | compartment | EC | gene rule | PMID
2 4 dienoyl CoA reductase | 2 trans 4 cis decadienoyl CoA + H+ + NADPH => Trans-Dec-2-enoyl-CoA + NADP+ | cytosol | - | k141_53_1 | -
Fatty acid  CoA ligase  hexanoate | ATP + CoA + Hexanoate (n-C6:0) => AMP + Hexanoyl-CoA (n-C6:0CoA) + Diphosphate | cytosol | - | - | -
FAO10 | ATP + 9 CoA + 7 FAD + 8 H2O + 8 NAD+ + Octadecenoate (n-C18:1) => 9 Acetyl-CoA + AMP + 7 FADH2 + 8 H+ + 8 NADH + Diphosphate | cytosol | - | - | -
Fatty acid synthase  n C80   lumped reaction | Acetyl-CoA + 8 H+ + 3 Malonyl CoA + 6 NADPH => 3 CO2 + 4 CoA + 2 H2O + 6 NADP+ + Octanoate (n-C8:0) | cytosol | 2.3.1.85 | k141_32_20 | -
Fatty acid synthase  n C100 | 3 H+ + Malonyl CoA + 2 NADPH + Octanoate (n-C8:0) => CO2 + CoA + Decanoate (n-C10:0) + H2O + 2 NADP+ | cytosol | 2.3.1.85 | k141_32_20 | -
Fatty acid synthase  n C120 | Decanoate (n-C10:0) + 3 H+ + Malonyl CoA + 2 NADPH => CO2 + CoA + Dodecanoate (n-C12:0) + H2O + 2 NADP+ | cytosol | 2.3.1.85 | k141_32_20 | -
Fatty acid synthase  n C140 | Dodecanoate (n-C12:0) + 3 H+ + Malonyl CoA + 2 NADPH => CO2 + CoA + H2O + 2 NADP+ + Tetradecanoate (n-C14:0) | cytosol | 2.3.1.85 | k141_18_6 or k141_32_20 | -
Fatty acid synthase  n C160 | 3 H+ + Malonyl CoA + 2 NADPH + Tetradecanoate (n-C14:0) => CO2 + CoA + H2O + Hexadecanoate (n-C16:0) + 2 NADP+ | cytosol | 2.3.1.85 | k141_32_20 | -
Fatty acid synthase  n C180 | 3 H+ + Hexadecanoate (n-C16:0) + Malonyl CoA + 2 NADPH => CO2 + CoA + H2O + 2 NADP+ + Octadecanoate (n-C18:0) | cytosol | 2.3.1.85 | k141_32_20 | -
Fatty acid oxidation (octadecanoate) | ATP + 9 CoA + 8 FAD + 8 H2O + 8 NAD+ + Octadecanoate (n-C18:0) => 9 Acetyl-CoA + AMP + 8 FADH2 + 8 H+ + 8 NADH + Diphosphate | cytosol | - | - | -
Fatty acid synthase  n C181 | 4 H+ + Hexadecanoate (n-C16:0) + Malonyl CoA + 3 NADPH + O2 => CO2 + CoA + 3 H2O + 3 NADP+ + Octadecenoate (n-C18:1) | cytosol | - | k141_32_20 | -
Fatty acid synthase  n C161 | 4 H+ + Malonyl CoA + 3 NADPH + O2 + Tetradecanoate (n-C14:0) => CO2 + CoA + 3 H2O + Hexadecenoate (n-C16:1) + 3 NADP+ | cytosol | - | k141_32_20 | -
FAO11 | ATP + 8 CoA + 6 FAD + 7 H2O + Hexadecenoate (n-C16:1) + 7 NAD+ => 8 Acetyl-CoA + AMP + 6 FADH2 + 7 H+ + 7 NADH + Diphosphate | cytosol | - | - | -

Genes: k141_53_1, k141_32_20, k141_18_6